One subsystem of AGORA2 Escherichia coli 3006, a genome-scale metabolic model of Escherichia coli 3006, version 2.01: 17 reactions and 22 genes.

1. 5aizc decarboxylase, EC 4.1.1.21
   5-amino-1-(5-phospho-D-ribosyl)imidazole-4-carboxylate + proton -> 5-amino-1-(5-phospho-D-ribosyl)imidazole + Carbon dioxide  (cytosol)
   Genes: (EC3006_RS20335 and EC3006_RS20340) or EC3006_RS20340 or EC3006_RS20335

2. 5-Hydroxyisourate amidohydrolase
   5-Hydroxyisourate + Water <-> 5-Hydroxy-2-oxo-4-ureido-2,5-dihydro-1H-imidazole-5-carboxylate + proton  (cytosol)
   Genes: WP_000126557.1 or EC3006_RS17295

3. Adenosine Deaminase, EC 3.5.4.4
   Adenosine + Water + proton -> Inosine + Ammonium  (cytosol)
   Genes: WP_000567490.1 or EC3006_RS14500

4. Purine-Nucleoside Phosphorylase (Inosine), EC 2.4.2.1, 2.4.2.15
   Inosine + hydrogenphosphate <-> Hypoxanthine + alpha-D-Ribose 1-phosphate  (cytosol)
   Genes: EC3006_RS22925 or WP_000224877.1

5. Purine-Nucleoside Phosphorylase (Deoxyinosine), EC 2.4.2.1, 2.4.2.4
   Deoxyinosine + hydrogenphosphate <-> 2-Deoxy-D-ribose 1-phosphate + Hypoxanthine  (cytosol)
   Genes: EC3006_RS22925 or WP_000224877.1

6. Purine-Nucleoside Phosphorylase (Deoxyadenosine), EC 2.4.2.1
   2-deoxyadenosine + hydrogenphosphate <-> 2-Deoxy-D-ribose 1-phosphate + Adenine  (cytosol)
   Genes: EC3006_RS22925 or WP_000224877.1

7. Purine-Nucleoside Phosphorylase (Deoxyguanosine), EC 2.4.2.1, 2.4.2.4
   Deoxyguanosine + hydrogenphosphate <-> 2-Deoxy-D-ribose 1-phosphate + Guanine  (cytosol)
   Genes: EC3006_RS22925 or WP_000224877.1

8. Guanine Deaminase, EC 3.5.4.3
   Guanine + Water + proton -> Ammonium + Xanthine  (cytosol)
   Genes: (WP_023154665.1 or EC3006_RS07825) or (WP_000567490.1 or EC3006_RS14500)

9. Xanthine phosphoribosyltransferase, reversible, EC 2.4.2.22, 2.4.2.8
   Diphosphate + Xanthosine 5-phosphate <-> 5-Phospho-alpha-D-ribose 1-diphosphate + Xanthine  (cytosol)
   Genes: EC3006_RS22255 or EC3006_RS21390 or WP_001291990.1

10. Xanthine:NAD+ Oxidoreductase, EC 1.17.1.4
   Water + Nicotinamide adenine dinucleotide + Xanthine -> proton + Nicotinamide adenine dinucleotide - reduced + Urate  (cytosol)
   Genes: EC3006_RS21345 or (EC3006_RS07900 and EC3006_RS07895 and EC3006_RS07905)

11. Purine-Nucleoside Phosphorylase (Guanosine), EC 2.4.2.1, 2.4.2.15
   Guanosine + hydrogenphosphate <-> Guanine + alpha-D-Ribose 1-phosphate  (cytosol)
   Genes: EC3006_RS22925 or WP_000224877.1

12. Purine nucleoside:orthophosphate ribosyltransferase
   Nebularine + hydrogenphosphate <-> Purine + alpha-D-Ribose 1-phosphate  (cytosol)
   Genes: WP_000224877.1

13. adenosine hydrolase, EC 3.2.2.8
   Adenosine + Water -> Adenine + D-ribose  (cytosol)
   Genes: EC3006_RS22710 or EC3006_RS11500

14. allantoinase, EC 3.5.2.5
   Allantoin + Water -> allantoate + proton  (cytosol)
   Genes: EC3006_RS0123210

15. 5-Nucleotidase (IMP), EC 3.1.3.5, 3.1.3.99
   Water + IMP -> Inosine + hydrogenphosphate  (cytosol)
   Genes: EC3006_RS20510

16. ureidoglycolate dehydrogenase, EC 1.1.1.154
   Nicotinamide adenine dinucleotide + (-)-Ureidoglycolate -> proton + Nicotinamide adenine dinucleotide - reduced + Oxalureate  (cytosol)
   Genes: EC3006_RS20365 or EC3006_RS20365

17. (S)-urdglyc[c]:nad[c]P+ oxidoreductase, EC 1.1.1.154
   Nicotinamide adenine dinucleotide phosphate + (-)-Ureidoglycolate <-> proton + Nicotinamide adenine dinucleotide phosphate - reduced + Oxalureate  (cytosol)
   Genes: EC3006_RS20365 or EC3006_RS20365

Genes: EC3006_RS20335, EC3006_RS20340, WP_000126557.1, EC3006_RS17295, WP_000567490.1, EC3006_RS14500, EC3006_RS22710, EC3006_RS11500, EC3006_RS0123210, WP_023154665.1, EC3006_RS07825, EC3006_RS20510, WP_000224877.1, EC3006_RS22925, EC3006_RS20365, EC3006_RS22255, EC3006_RS21390, WP_001291990.1, EC3006_RS21345, EC3006_RS07900, EC3006_RS07895, EC3006_RS07905

Subsystem: Purine catabolism